Alanine, aspartate and glutamate metabolism in Ricinus communis
Subsystem of Ricinus_communis_SEED_model (dengxiao01/model_contorl), a genome-scale metabolic model of Ricinus communis. It holds 21 reactions and 24 genes.
The model file names no subsystems; reactions are grouped by the subsystem or pathway that their identifiers have in BiGG, VMH, KEGG or MetaCyc, so a group may be only a fragment of its pathway.

1. L-Alanine:2-oxoglutarate aminotransferase, EC 2.6.1.2
   2-Oxoglutarate + L-Alanine <-> Pyruvate + L-Glutamate  (mitochondria_0)
   Genes: 27504.m000633

2. L-Alanine:glyoxylate aminotransferase, EC 2.6.1.44
   L-Alanine + Glyoxalate <-> Pyruvate + Glycine  (mitochondria_0)
   Genes: 27715.m000182 or 27504.m000633 or 30015.m000215 or 28196.m000210

3. L-Glutamate:ammonia ligase (ADP-forming), EC 6.3.1.2
   ATP + NH3 + L-Glutamate -> ADP + Phosphate + L-Glutamine + H+  (mitochondria_0)
   Genes: 29726.m003921 or 29675.m000392

4. L-Aspartate:2-oxoglutarate aminotransferase, EC 2.6.1.1
   2-Oxoglutarate + L-Aspartate <-> L-Glutamate + Oxaloacetate  (mitochondria_0)
   Genes: 28738.m000146 or 29848.m004567 or 29794.m003446 or 30015.m000224 or 29912.m005501 or 29877.m000466 or 29794.m003445

5. 1 pyrroline 5 carboxylate dehydrogenase m0, EC 1.5.1.12
   2 H2O + NAD + 1-Pyrroline-5-carboxylate <-> NADH + L-Glutamate + H+  (mitochondria_0)
   Genes: 30147.m014086

6. L-Alanine:2-oxoglutarate aminotransferase, EC 2.6.1.2
   2-Oxoglutarate + L-Alanine <-> Pyruvate + L-Glutamate  (peroxisome_0)
   Genes: 27504.m000633

7. L-Alanine:glyoxylate aminotransferase, EC 2.6.1.44
   L-Alanine + Glyoxalate <-> Pyruvate + Glycine  (peroxisome_0)
   Genes: 27715.m000182 or 27504.m000633 or 30015.m000215 or 28196.m000210

8. L-Aspartate:2-oxoglutarate aminotransferase, EC 2.6.1.1
   2-Oxoglutarate + L-Aspartate <-> L-Glutamate + Oxaloacetate  (peroxisome_0)
   Genes: 28738.m000146 or 29848.m004567 or 29794.m003446 or 30015.m000224 or 29912.m005501 or 29877.m000466 or 29794.m003445

9. L-Alanine:glyoxylate aminotransferase, EC 2.6.1.44
   L-Alanine + Glyoxalate <-> Pyruvate + Glycine  (stroma_0)
   Genes: 27715.m000182 or 27504.m000633 or 30015.m000215 or 28196.m000210

10. L-Alanine:2-oxoglutarate aminotransferase, EC 2.6.1.2
   2-Oxoglutarate + L-Alanine <-> Pyruvate + L-Glutamate  (stroma_0)
   Genes: 27504.m000633

11. L-glutamate:NAD+ oxidoreductase (transaminating), EC 1.4.1.14
   NAD + 2 L-Glutamate <-> NADH + 2-Oxoglutarate + L-Glutamine + H+  (stroma_0)
   Genes: 30169.m006499

12. L-Aspartate:2-oxoglutarate aminotransferase, EC 2.6.1.1
   2-Oxoglutarate + L-Aspartate <-> L-Glutamate + Oxaloacetate  (stroma_0)
   Genes: 28738.m000146 or 29848.m004567 or 29794.m003446 or 30015.m000224 or 29912.m005501 or 29877.m000466 or 29794.m003445

13. L-Glutamate:ammonia ligase (ADP-forming), EC 6.3.1.2
   ATP + NH3 + L-Glutamate -> ADP + Phosphate + L-Glutamine + H+  (stroma_0)
   Genes: 29726.m003921 or 29675.m000392

14. L-Citrulline:L-aspartate ligase (AMP-forming), EC 6.3.4.5
   ATP + L-Aspartate + Citrulline -> PPi + AMP + 2 H+ + L-Argininosuccinate  (stroma_0)
   Genes: 29839.m000427 or 29171.m000266

15. 2 Nomega L argininosuccinate arginine lyase fumarate forming d0, EC 4.3.2.1
   L-Argininosuccinate <-> L-Arginine + Fumarate  (stroma_0)
   Genes: 29908.m006265

16. L-Glutamate:NADP+ oxidoreductase (deaminating), EC 1.4.1.3, 1.4.1.4
   H2O + NADP + L-Glutamate <-> NADPH + NH3 + 2-Oxoglutarate + H+  (cytosol_0)
   Genes: 30146.m003425

17. L-Alanine:2-oxoglutarate aminotransferase, EC 2.6.1.2
   2-Oxoglutarate + L-Alanine <-> Pyruvate + L-Glutamate  (cytosol_0)
   Genes: 27504.m000633

18. L-Glutamate:ammonia ligase (ADP-forming), EC 6.3.1.2
   ATP + NH3 + L-Glutamate -> ADP + Phosphate + L-Glutamine + H+  (cytosol_0)
   Genes: 29726.m003921 or 29675.m000392

19. L-Glutamine amidohydrolase, EC 3.5.1.2, 3.5.1.38, 6.3.5.4
   H2O + L-Glutamine -> NH3 + L-Glutamate  (cytosol_0)
   Genes: 30068.m002532 or 30068.m002533 or 30068.m002535

20. L-Aspartate:2-oxoglutarate aminotransferase, EC 2.6.1.1
   2-Oxoglutarate + L-Aspartate <-> L-Glutamate + Oxaloacetate  (cytosol_0)
   Genes: 28738.m000146 or 29848.m004567 or 29794.m003446 or 30015.m000224 or 29912.m005501 or 29877.m000466 or 29794.m003445

21. L-aspartate:L-glutamine amido-ligase (AMP-forming), EC 6.3.5.4
   H2O + ATP + L-Aspartate + L-Glutamine -> PPi + AMP + L-Glutamate + 2 H+ + L-Asparagine  (cytosol_0)
   Genes: 28281.m000370 or 29594.m000267